Thiamine metabolism - Chlamydia trachomatis L2b/LST
KEGG pathway ctrl00730
Organism: Chlamydia trachomatis L2b/LST (Prokaryotes > Bacteria > Chlamydiota > Chlamydia)
Projected from a reference pathway through KEGG orthologs, so not all of it need apply to this organism.
Class: Metabolism > Metabolism of cofactors and vitamins

[Reactions]
- Thiamin diphosphate => Thiamin triphosphate. Thiamin diphosphate + ADP <=> Thiamin triphosphate + AMP (R11319, EC 2.7.4.3). Catalysed by adenylate kinase: L2BLST_00130.
- D-Glyceraldehyde 3-phosphate + Pyruvate => 1-Deoxy-D-xylulose 5-phosphate. Pyruvate + D-Glyceraldehyde 3-phosphate <=> 1-Deoxy-D-xylulose 5-phosphate + CO2 (R05636, EC 2.2.1.7). Catalysed by 1-deoxy-D-xylulose-5-phosphate synthase: L2BLST_00341.
- [Enzyme]-cysteine + L-Cysteine => [Enzyme]-S-sulfanylcysteine. [Enzyme]-cysteine + L-Cysteine <=> [Enzyme]-S-sulfanylcysteine + L-Alanine (R07460, EC 2.8.1.7). Catalysed by cysteine desulfurase: L2BLST_00263, L2BLST_00761.
